Dipeptidases in Saccharomyces cerevisiae S288C
Subsystem of Model Exported from COBRA Toolbox (hongzhonglu/yeast_GEM_multi_omics_analysis), a genome-scale metabolic model of Saccharomyces cerevisiae S288C. It holds 12 reactions and 3 genes.

reaction | equation | compartment | EC | gene rule | PMID
r_4156: Methionine aminopeptidase 2 (MAP 2) (MetAP 2) (EC 3.4.11.18) (Peptidase M) | H2O + Met-Ala <=> L-methionine + L-alanine | cytoplasm | - | MAP2 or MAP1 | -
r_4203: Vacuolar aminopeptidase 1 (EC 3.4.11.22) (Aminopeptidase yscI) (Leucine aminopeptidase IV) (LAPIV) (Lysosomal aminopeptidase III) (Polypeptidase) (Vacuolar aminopeptidase I) | H2O + Ala-Gly <=> L-alanine + L-glycine | cytoplasm | - | APE1 | -
r_4204: Vacuolar aminopeptidase 1 (EC 3.4.11.22) (Aminopeptidase yscI) (Leucine aminopeptidase IV) (LAPIV) (Lysosomal aminopeptidase III) (Polypeptidase) (Vacuolar aminopeptidase I) | H2O + Ala-Leu <=> L-leucine + L-alanine | cytoplasm | - | APE1 | -
r_4362: dipeptidase | H2O + Gly-Met => L-methionine + L-glycine | cytoplasm | - | - | -
r_4386: dipeptidase | H2O + Ala-Asp => L-aspartate + L-alanine | cytoplasm | - | - | -
r_4409: L-alanyl-gamma-L-glutamate peptidase | H2O + Ala-Glu => L-glutamate + L-alanine | cytoplasm | - | - | -
r_4414: cytosol nonspecific dipeptidase | H2O + Ala-Gln => L-glutamine + L-alanine | cytoplasm | - | - | -
r_4415: Cytosol non-specific dipeptidase | H2O + Ala-His => L-histidine + L-alanine | cytoplasm | - | - | -
r_4416: Cytosol non-specific dipeptidase | H2O + Ala-Thr => L-alanine + L-threonine | cytoplasm | - | - | -
r_4417: Cytosol non-specific dipeptidase | H2O + Gly-Asn => L-asparagine + L-glycine | cytoplasm | - | - | -
r_4418: Cytosol non-specific dipeptidase | H2O + Gly-Gln => L-glutamine + L-glycine | cytoplasm | - | - | -
r_4439: cytosol nonspecific dipeptidase | H2O + Gly-Glu => L-glutamate + L-glycine | cytoplasm | - | - | -

Genes: MAP2, MAP1, APE1